Glycolysis / Gluconeogenesis in Bacillus subtilis subsp. subtilis str. 168
Subsystem of SwL1_transposed_filled_constrained (YahyaFarooqi/AntiGEM), a genome-scale metabolic model of Bacillus subtilis subsp. subtilis str. 168. It holds 10 reactions and 14 genes.
The model file names no subsystems; reactions are grouped by the subsystem or pathway that their identifiers have in BiGG, VMH, KEGG or MetaCyc, so a group may be only a fragment of its pathway.

1. Glucose-6-phosphate isomerase, EC 5.3.1.9
   D-Glucose 6-phosphate => D-Fructose 6-phosphate  (cytosol)
   Genes: pgi

2. Phosphofructokinase, EC 2.7.1.11
   ATP + D-Fructose 6-phosphate => ADP + D-Fructose 1,6-bisphosphate + H+  (cytosol)
   Genes: pfkA

3. Fructose-bisphosphate aldolase, EC 4.1.2.13
   D-Fructose 1,6-bisphosphate => Dihydroxyacetone phosphate + Glyceraldehyde 3-phosphate  (cytosol)
   Genes: iolJ or fbaA

4. Triose-phosphate isomerase, EC 5.3.1.1
   Dihydroxyacetone phosphate => Glyceraldehyde 3-phosphate  (cytosol)
   Genes: tpiA

5. Glyceraldehyde-3-phosphate dehydrogenase, EC 1.2.1.12, 1.2.1.59
   Glyceraldehyde 3-phosphate + NAD+ + Phosphate => 3-Phospho-D-glyceroyl phosphate + H+ + NADH  (cytosol)
   Genes: gapA

6. Phosphoglycerate kinase, EC 2.7.2.3
   3-Phospho-D-glyceroyl phosphate + ADP => 3-Phospho-D-glycerate + ATP  (cytosol)
   Genes: pgk

7. Phosphoglycerate mutase, EC 5.4.2.1, 5.4.2.11, 5.4.2.12
   3-Phospho-D-glycerate => D-Glycerate 2-phosphate  (cytosol)
   Genes: pgm

8. Enolase, EC 4.2.1.11
   D-Glycerate 2-phosphate => H2O + Phosphoenolpyruvate  (cytosol)
   Genes: eno

9. Pyruvate kinase, EC 2.7.1.40
   ADP + H+ + Phosphoenolpyruvate => ATP + Pyruvate  (cytosol)
   Genes: pyk

10. Pyruvate dehydrogenase, EC 1.8.1.4, 1.2.1.51, 1.2.4.1, 2.3.1.12
   CoA + NAD+ + Pyruvate => Acetyl-CoA + CO2 + NADH  (cytosol)
   Genes: pdhA and pdhB and pdhC and pdhD